Rectum.out.p_ctg.gfa.seq.fa.len.circular.fa.192 (ParkinsonLab/ChickenGIT_modeling): 4-aminophenol degradation
Organism: an organism or community that the file does not name
3 reactions and 1 gene.

- H+ + NADH + Maleylacetate => NAD + 3-Oxoadipate in the cytosol. 3-oxoadipate:NAD+ oxidoreductase (EC 1.3.1.32), encoded by Rectum_out_p_ctg_gfa_seq_fa_len_circular_154177_155604. KEGG R02988; MetaNetX MNXR107871.
- H+ + NADPH + Maleylacetate => NADP + 3-Oxoadipate in the cytosol. 3-oxoadipate:NADP+ oxidoreductase (EC 1.3.1.32), encoded by Rectum_out_p_ctg_gfa_seq_fa_len_circular_154177_155604. KEGG R02989; MetaNetX MNXR107872.
- H+ + NADH + 5-Methylmaleylacetate => NAD + 2-Methyl-3-oxoadipate in the cytosol. maleylacetate reductase (EC 1.3.1.32), encoded by Rectum_out_p_ctg_gfa_seq_fa_len_circular_154177_155604.